Tetrahydrobiopterin metabolism in Shigella flexneri 5 str 8401
Subsystem of AGORA2 Shigella flexneri 5 str 8401, a genome-scale metabolic model of Shigella flexneri 5 str 8401, version 2.01. It holds 3 reactions and 2 genes.

reaction | equation | compartment | EC | gene rule | PMID
DHPR: 6, 7-Dihydropteridine Reductase | 6,7-dihydrobiopterin + H+ + NADH -> NAD+ + 5,6,7,8-tetrahydrobiopterin | cytosol | 1.5.1.34 | SFV_RS02875 | -
GTPCI: GTP Cyclohydrolase I | GTP + H2O -> 7,8-dihydroneopterin 3-triphosphate(4-) + Formate + H+ | cytosol | 3.5.4.16 | 373384.11.2574_1.peg | -
r0398: NADPH:6, 7-Dihydropteridine Oxidoreductase Ec:1.5.1.34 | 6,7-dihydrobiopterin + H+ + NADPH -> NADP+ + 5,6,7,8-tetrahydrobiopterin | cytosol | - | SFV_RS02875 | -